Alanine, aspartate and glutamate metabolism in Metamycoplasma hominis
Subsystem of 2098.79 (emmamglass/PATHGENN), a genome-scale metabolic model of Metamycoplasma hominis. It holds 4 reactions and 2 genes.
The model file names no subsystems; reactions are grouped by the subsystem or pathway that their identifiers have in BiGG, VMH, KEGG or MetaCyc, so a group may be only a fragment of its pathway.
The model names genes by KEGG entries, such as mho:MHO_3650. These are probably homologs, not this organism's own genes.

1. L-Aspartate:ammonia ligase (AMP-forming) (rxn00340_c), EC 6.3.1.1, 6.3.5.4
   ATP + NH3 + L-Aspartate => L-Asparagine + PPi + AMP + 2 H+  (cytosol)
   Genes: mho:MHO_3650

2. GLUN (rxn30680_c), EC 3.5.1.2, 3.5.1.38, 6.3.5.4
   H2O + L-Glutamine => NH3 + L-Glutamate  (cytosol)
   Genes: haxi:HAALTHF_04080n

3. L-Glutamate:NADP+ oxidoreductase (transaminating) (rxn00085_c), EC 1.4.1.13
   NADP + 2 L-Glutamate => NADPH + 2-Oxoglutarate + L-Glutamine + H+  (cytosol)

4. Glutamic-Aspartic Aminotransferase (rxn27719_c), EC 2.6.1.1
   2-Oxoglutarate + L-Aspartate => L-Glutamate + Oxaloacetate  (cytosol)

Genes: haxi:HAALTHF_04080n, mho:MHO_3650